Nitrogen cycle - Stenotrophomonas maltophilia JV3
KEGG pathway buj01310
Organism: Stenotrophomonas maltophilia JV3 (Prokaryotes > Bacteria > other Gammaproteobacteria > Stenotrophomonas)
Genes are placed on KEGG's reference pathway by orthology. The organism may not use every step.
Class: Pathway map

This map is essentially the same as map00910 Nitrogen metabolism, but an emphasis here is how chemical compounds are transformed as a biogeochemical cycle and how different microorganisms are involved in specific transformation processes represented by KEGG module M numbers. They include: nitrogen fixation of converting atmospheric nitrogen to ammonia by diazotrophs, such as Rhizobium and Klebsiella, nitrification or oxidation of ammonia to nitrite and nitrate by denitrifying bacteria, such as Nitrosospira, denitrification or reduction of nitrate ultimately to molecular nitrogen by denitrifying bacteria, such as Pseudomonas, dissimilatory nitrate reduction from nitrate to ammonia by many bacteria including Enterobacteria, and annamox or anaerobic ammonium oxidation for conversion of nitrite and ammonium ion directly to molecular nitrogen by certain Planctomycetota. In the nitrogen cycle, eukaryotes are involved only in the energy-consuming assimilatory nitrate reduction. More details of organism groups responsible for each transformation step can be viewed from Taxonomy mapping.

Dissimilatory nitrate reduction, nitrate => ammonia (module M00530, partly present):
1) Nitrate => Nitrite. Nitrite + Acceptor + H2O <=> Nitrate + Reduced acceptor (R00798, EC 1.7.99.-). Catalysed by nitrate reductase / nitrite oxidoreductase, alpha subunit: BurJV3_2292; nitrate reductase / nitrite oxidoreductase, beta subunit: BurJV3_2291; nitrate reductase gamma subunit: BurJV3_2289. Alternatively: Nitrate + Hydroquinone <=> Nitrite + Quinone + H2O (R09497, EC 1.7.5.1). Catalysed by nitrate reductase / nitrite oxidoreductase, alpha subunit: BurJV3_2292; nitrate reductase / nitrite oxidoreductase, beta subunit: BurJV3_2291; nitrate reductase gamma subunit: BurJV3_2289.
2) Nitrite => Ammonia. Reaction R00787 or R05712. No gene is listed for this step.
